m9-EX_ser__L_e:14.88Context_Model (extrevaro/e-merlin): Cofactor and Prosthetic Group Biosynthesis
Organism: Pseudomonas putida KT2440
130 reactions and 129 genes.
The model file names no subsystems; reactions are grouped by the subsystem or pathway that their identifiers have in BiGG, VMH, KEGG or MetaCyc, so a group may be only a fragment of its pathway.

1. Acyl-carrier protein synthase, EC 2.7.8.7
   Apoprotein + CoA => Acyl carrier protein + H+ + Adenosine 3',5'-bisphosphate  (cytosol)
   Genes: PP_1183

2. 4-amino-2-methyl-5-phosphomethylpyrimidine synthetase
   5-amino-1-(5-phospho-D-ribosyl)imidazole + H2O + NAD+ => 4-Amino-2-methyl-5-phosphomethylpyrimidine + 2 Formate + 3 H+ + NADH  (cytosol)
   Genes: PP_4922

3. Phosphomethylpyrimidine kinase, EC 2.7.4.7
   4-Amino-2-methyl-5-phosphomethylpyrimidine + ATP C10H12N5O13P3 => 2-Methyl-4-amino-5-hydroxymethylpyrimidine diphosphate + ADP C10H12N5O10P2  (cytosol)
   Genes: PP_4782

4. Thiamine-phosphate diphosphorylase, EC 2.5.1.3
   2-Methyl-4-amino-5-hydroxymethylpyrimidine diphosphate + 4-Methyl-5-(2-phosphoethyl)-thiazole + H+ => Diphosphate + Thiamin monophosphate  (cytosol)
   Genes: PP_4783

5. Thiamine-phosphate kinase, EC 2.7.4.16
   ATP C10H12N5O13P3 + Thiamin monophosphate => ADP C10H12N5O10P2 + Thiamine diphosphate  (cytosol)
   Genes: PP_0519

6. Thiamin pyrophosphatase, EC 3.6.1, 3.6.1.-, 3.6.1.15
   H2O + Thiamine diphosphate => H+ + Phosphate + Thiamin monophosphate  (cytosol)
   Genes: PP_5100

7. L-aspartate oxidase
   L-Aspartate + Ubiquinone-8 => H+ + Iminoaspartate + Ubiquinol-8  (cytosol)
   Genes: PP_1426

8. Quinolinate synthase, EC 2.5.1.72
   Dihydroxyacetone phosphate + Iminoaspartate => 2 H2O + Phosphate + Quinolinate  (cytosol)
   Genes: PP_1231

9. Nicotinate-nucleotide diphosphorylase (carboxylating), EC 2.4.2.19
   2 H+ + 5-Phospho-alpha-D-ribose 1-diphosphate + Quinolinate => CO2 + Nicotinate D-ribonucleotide + Diphosphate  (cytosol)
   Genes: PP_0787

10. Nicotinate-nucleotide dimethylbenzimidazole phosphoribosyltransferase, EC 2.4.2.21
   5,6-Dimethylbenzimidazole + Nicotinate D-ribonucleotide => N1-(5-Phospho-alpha-D-ribosyl)-5,6-dimethylbenzimidazole + H+ + Nicotinate  (cytosol)
   Genes: PP_1679

11. Alpha-ribazole 5-phosphate phosphatase, EC 3.1.3.73
   N1-(5-Phospho-alpha-D-ribosyl)-5,6-dimethylbenzimidazole + H2O => Phosphate + N1-(alpha-D-ribosyl)-5,6-dimethylbenzimidazole  (cytosol)
   Genes: PP_1680

12. Nicotinic acid mononucleotide pyrophosphorylase, EC 6.3.4.21
   ATP C10H12N5O13P3 + H2O + Nicotinate + 5-Phospho-alpha-D-ribose 1-diphosphate => ADP C10H12N5O10P2 + Nicotinate D-ribonucleotide + Phosphate + Diphosphate  (cytosol)
   Genes: PP_4868

13. Cob(I)alamin adenosyltransferase, EC 2.5.1.17
   ATP C10H12N5O13P3 + Cob(I)alamin + H+ <=> Adenosylcobalamin + Inorganic triphosphate  (cytosol)
   Genes: PP_1672

14. GDP diphosphokinase, EC 2.7.6.5
   ATP C10H12N5O13P3 + GDP C10H12N5O11P2 => AMP C10H12N5O7P + H+ + Guanosine 3',5'-bis(diphosphate)  (cytosol)
   Genes: PP_1656 or PP_5302

15. Glutathione oxidoreductase, EC 1.8.1.7
   H+ + Oxidized glutathione + NADPH <=> 2 Reduced glutathione + NADP+  (cytosol)
   Genes: PP_3819

16. Glutathione hydralase (periplasmic), EC 3.4.19, 3.4.19.13
   Reduced glutathione + H2O => Cys Gly C5H10N2O3S + L-Glutamate  (periplasm)
   Genes: PP_3535 or PP_4659

17. Glutathione synthetase, EC 6.3.2.3
   ATP C10H12N5O13P3 + Gamma-L-Glutamyl-L-cysteine + Glycine => ADP C10H12N5O10P2 + H+ + Reduced glutathione + Phosphate  (cytosol)
   Genes: PP_4993

18. GTP cyclohydrolase I, EC 3.5.4.16
   GTP C10H12N5O14P3 + H2O => 2-Amino-4-hydroxy-6-(erythro-1,2,3-trihydroxypropyl)dihydropteridine triphosphate + Formate + H+  (cytosol)
   Genes: PP_1823 or PP_2512 or PP_3324

19. 6-carboxy-5,6,7,8-tetrahydropterin synthase, EC 4.1.2.50
   2-Amino-4-hydroxy-6-(erythro-1,2,3-trihydroxypropyl)dihydropteridine triphosphate + H2O => Acetaldehyde + 6-carboxy-5,6,7,8-tetrahydropterin + H+ + Inorganic triphosphate  (cytosol)
   Genes: PP_2341

20. Dihydroneopterin triphosphate pyrophosphatase, EC 3.6.1.67
   2-Amino-4-hydroxy-6-(erythro-1,2,3-trihydroxypropyl)dihydropteridine triphosphate + H2O => Dihydroneopterin monophosphate + H+ + Diphosphate  (cytosol)

21. Dihydroneopterin monophosphate dephosphorylase, EC 3.6.1, 3.6.1.-
   Dihydroneopterin monophosphate + H2O => Dihydroneopterin + Phosphate  (cytosol)

22. Dihydroneopterin epimerase
   Dihydroneopterin <=> Dihydromonapterin  (cytosol)
   Genes: PP_0392

23. Dihydromonapterin reductase
   Dihydromonapterin + H+ + NADPH => NADP+ + Tetrahydromonapterin  (cytosol)
   Genes: PP_4632

24. GTP cyclohydrolase II (25drapp), EC 3.5.4.25
   GTP C10H12N5O14P3 + 3 H2O => 2,5-Diamino-6-(ribosylamino)-4-(3H)-pyrimidinone 5'-phosphate + Formate + 2 H+ + Diphosphate  (cytosol)
   Genes: PP_0516 or PP_0522 or PP_3813

25. Diaminohydroxyphosphoribosylaminopryrimidine deaminase (25drapp), EC 3.5.4.26
   2,5-Diamino-6-(ribosylamino)-4-(3H)-pyrimidinone 5'-phosphate + H+ + H2O => 5-Amino-6-(5'-phosphoribosylamino)uracil + Ammonium  (cytosol)
   Genes: PP_0514

26. 5-amino-6-(5-phosphoribosylamino)uracil reductase, EC 1.1.1.193
   5-Amino-6-(5'-phosphoribosylamino)uracil + H+ + NADPH => 5-Amino-6-(5'-phosphoribitylamino)uracil + NADP+  (cytosol)
   Genes: PP_0514

27. Pyrimidine phosphatase, EC 3.1.3.-, 3.1.3.104
   5-Amino-6-(5'-phosphoribitylamino)uracil + H2O => 4-(1-D-Ribitylamino)-5-aminouracil + Phosphate  (cytosol)

28. Riboflavin synthase, EC 2.5.1.78, 2.5.1.9
   4-(1-D-Ribitylamino)-5-aminouracil + 3,4-dihydroxy-2-butanone 4-phosphate => 6,7-Dimethyl-8-(1-D-ribityl)lumazine + 2 H2O + Phosphate  (cytosol)
   Genes: PP_0515 or PP_2916

29. Riboflavin synthase, EC 2.5.1.9
   2 6,7-Dimethyl-8-(1-D-ribityl)lumazine => 4-(1-D-Ribitylamino)-5-aminouracil + Riboflavin C17H20N4O6  (cytosol)
   Genes: PP_0517

30. Riboflavin kinase, EC 2.7.1.26
   ATP C10H12N5O13P3 + Riboflavin C17H20N4O6 => ADP C10H12N5O10P2 + FMN C17H19N4O9P + H+  (cytosol)
   Genes: PP_0602

31. FMN adenylyltransferase, EC 2.7.7.2
   ATP C10H12N5O13P3 + FMN C17H19N4O9P + H+ => FAD + Diphosphate  (cytosol)
   Genes: PP_0602

32. FMN reductase, EC 1.5.1.-, 1.5.1.36, 1.5.1.39
   FMN C17H19N4O9P + H+ + NADH => Reduced FMN + NAD+  (cytosol)
   Genes: PP_2764 or PP_4646

33. GTP diphosphokinase, EC 2.7.6.5
   ATP C10H12N5O13P3 + GTP C10H12N5O14P3 => AMP C10H12N5O7P + Guanosine 3'-diphosphate 5'-triphosphate + H+  (cytosol)
   Genes: PP_1656

34. Guanosine-5'-triphosphate,3'-diphosphate diphosphatase, EC 3.6.1.11, 3.6.1.40
   Guanosine 3'-diphosphate 5'-triphosphate + H2O => H+ + Phosphate + Guanosine 3',5'-bis(diphosphate)  (cytosol)
   Genes: PP_5216

35. ISC [4Fe-4S] Transfer
   4 H+ + IscU with bound [4Fe-4S] cluster => [4Fe-4S] iron-sulfur cluster + IscU scaffold protein  (cytosol)
   Genes: PP_0843 and PP_0844

36. Lipoate synthase
   [4Fe-4S] iron-sulfur cluster + 2 S-Adenosyl-L-methionine + H+ + NAD+ + Octanoate (protein bound) => [2Fe-2S] iron-sulfur cluster + 2 5'-Deoxyadenosine + 2 Fe2+ + Lipoate (protein bound) + 2 L-Methionine + NADH  (cytosol)
   Genes: PP_4800

37. Biotin synthase
   [2Fe-2S] iron-sulfur cluster + S-Adenosyl-L-methionine + Dethiobiotin => [2Fe-1S] desulfurated iron-sulfur cluster + Biotin + 5'-Deoxyadenosine + H+ + L-Methionine  (cytosol)
   Genes: PP_0362

38. ISC [2Fe-2S] regeneration
   [2Fe-1S] desulfurated iron-sulfur cluster + IscS with bound sulfur + IscU scaffold protein => 4 H+ + IscS sulfur acceptor protein + IscU with bound [2Fe-2S] cluster  (cytosol)
   Genes: (PP_0842 and PP_0843) or (PP_0843 and PP_2435)

39. ISC Cysteine desulfuration
   L-Cysteine + IscS sulfur acceptor protein => L-Alanine + IscS with bound sulfur  (cytosol)
   Genes: PP_0842 or PP_2435

40. 8-amino-7-oxononanoate synthase, EC 2.3.1.47
   L-Alanine + Pimeloyl-[acyl-carrier protein] => 8-Amino-7-oxononanoate + Acyl carrier protein + CO2  (cytosol)
   Genes: PP_0363

41. Adenosylmethionine-8-amino-7-oxononanoate transaminase, EC 2.6.1.62
   8-Amino-7-oxononanoate + S-Adenosyl-L-methionine <=> S-Adenosyl-4-methylthio-2-oxobutanoate + 7,8-Diaminononanoate  (cytosol)
   Genes: PP_4984

42. Dethiobiotin synthase, EC 6.3.3.3
   ATP C10H12N5O13P3 + CO2 + 7,8-Diaminononanoate => ADP C10H12N5O10P2 + Dethiobiotin + 3 H+ + Phosphate  (cytosol)
   Genes: PP_0366

43. MoaD sulfuration (nadh, assumed)
   IscS with bound sulfur + MoaD Protein with bound AMP + NADH => AMP C10H12N5O7P + IscS sulfur acceptor protein + MoaD Protein with thiocarboxylate + NAD+  (cytosol)
   Genes: (PP_0842 and PP_1293) or (PP_1293 and PP_2435)

44. Molybdopterin synthase
   Cyclic pyranopterin monophosphate + Copper + 2 MoaD Protein with thiocarboxylate => 5 H+ + 2 MoaD Protein with carboxylate + Molybdopterin  (cytosol)
   Genes: PP_1293 and PP_1294

45. Molybdopterin synthase sulfurylase
   ATP C10H12N5O13P3 + H+ + MoaD Protein with carboxylate => MoaD Protein with bound AMP + Diphosphate  (cytosol)
   Genes: PP_0735

46. Molybdopterin adenylyltransferase, EC 2.7.7.75
   ATP C10H12N5O13P3 + H+ + Molybdopterin => Adenylated molybdopterin + Diphosphate  (cytosol)
   Genes: PP_2122 or PP_4600

47. Molybdenum cofactor synthase
   2 H+ + Molybdate + Adenylated molybdopterin => AMP C10H12N5O7P + Copper + H2O + Molybdenum cofactor  (cytosol)
   Genes: PP_2123

48. Molybdopterin guanine dinucleotide synthase
   H+ + GTP C10H12N5O14P3 + Molybdenum cofactor => Molybdopterin guanine dinucleotide + Diphosphate  (cytosol)
   Genes: PP_3457

49. Bis-molybdenum cofactor synthase
   Molybdenum cofactor + Adenylated molybdopterin => AMP C10H12N5O7P + Bis-molybdenum cofactor + Copper  (cytosol)
   Genes: PP_2123

50. Bis-molybdopterin guanine dinucleotide synthase (single GDP)
   Bis-molybdenum cofactor + H+ + GTP C10H12N5O14P3 => Bis-molybdopterin mono-guanine dinucleotide + Diphosphate  (cytosol)
   Genes: PP_3457

51. Bis-molybdopterin guanine dinucleotide synthase
   Bis-molybdopterin mono-guanine dinucleotide + H+ + GTP C10H12N5O14P3 => Bis-molybdopterin guanine dinucleotide + Diphosphate  (cytosol)
   Genes: PP_3457

52. Tungsten pterin cofactor synthase
   2 H+ + Adenylated molybdopterin + Tungstate => AMP C10H12N5O7P + Copper + H2O + Tungsten binding cofactor  (cytosol)
   Genes: PP_2123

53. Tungsten bispterin cofactor synthase
   Adenylated molybdopterin + Tungsten binding cofactor => AMP C10H12N5O7P + Tungsten bispterin cofactor + Copper  (cytosol)
   Genes: PP_2123

54. Tungsten bispterin guanine dinucleotide synthase (single GDP)
   Tungsten bispterin cofactor + H+ + GTP C10H12N5O14P3 => Tungsten bispterin cofactor mono-guanine dinucleotide + Diphosphate  (cytosol)
   Genes: PP_3457

55. Tungsten bispterin guanine dinucleotide synthase
   Tungsten bispterin cofactor mono-guanine dinucleotide + H+ + GTP C10H12N5O14P3 => Tungsten bispterin cofactor guanine dinucleotide + Diphosphate  (cytosol)
   Genes: PP_3457

56. ISC [2Fe-2S] Transfer
   4 H+ + IscU with bound [2Fe-2S] cluster => [2Fe-2S] iron-sulfur cluster + IscU scaffold protein  (cytosol)
   Genes: PP_0843 and PP_0844

57. 5'-deoxyadenosine nuclosidase
   5'-Deoxyadenosine + H2O => 5'-deoxyribose + Adenine  (cytosol)

58. Ferrochelatase, EC 4.99.1.1
   Fe2+ + Protoporphyrin => 2 H+ + Protoheme C34H30FeN4O4  (cytosol)
   Genes: PP_0744

59. Heme O synthase, EC 2.5.1.-
   Farnesyl diphosphate + H2O + Protoheme C34H30FeN4O4 => Heme O C49H56FeN4O5 + Diphosphate  (cytosol)
   Genes: PP_0110 or PP_0816

60. Sirohydrochlorin ferrochelatase, EC 4.99.1.4
   Fe2+ + Sirohydrochlorin => 3 H+ + Siroheme C42H36FeN4O16  (cytosol)
   Genes: PP_3999

61. Lipoyl(octanoyl) transferase
   H+ + Octanoyl-ACP (n-C8:0ACP) => Acyl carrier protein + Octanoate (protein bound)  (cytosol)
   Genes: PP_4801

62. Malonyl-CoA methyltransferase
   S-Adenosyl-L-methionine + Malonyl CoA C24H33N7O19P3S => S-Adenosyl-L-homocysteine + Malonyl-CoA methyl ester  (cytosol)
   Genes: PP_0365

63. 3-Oxo-glutaryl-[ACP] methyl ester synthase
   H+ + Malonyl-CoA methyl ester + Malonyl-[acyl-carrier protein] => CO2 + CoA + 3-Oxo-glutaryl-[acyl-carrier protein] methyl ester  (cytosol)
   Genes: PP_4379 or PP_4545

64. 3-Oxo-glutaryl-[ACP] methyl ester reductase
   H+ + NADPH + 3-Oxo-glutaryl-[acyl-carrier protein] methyl ester => 3-Hydroxyglutaryl-[acyl-carrier protein] methyl ester + NADP+  (cytosol)
   Genes: PP_1914

65. 3-Oxo-glutaryl-[ACP] methyl ester dehydratase, EC 4.2.1.59
   3-Hydroxyglutaryl-[acyl-carrier protein] methyl ester => Enoylglutaryl-[acyl-carrier protein] methyl ester + H2O  (cytosol)
   Genes: PP_1602

66. Enoylglutaryl-[ACP] methyl ester reductase, EC 1.3.1.10
   Enoylglutaryl-[acyl-carrier protein] methyl ester + H+ + NADPH => Glutaryl-[acyl-carrier protein] methyl ester + NADP+  (cytosol)

67. 3-Oxo-pimeloyl-[ACP] methyl ester synthase
   H+ + Glutaryl-[acyl-carrier protein] methyl ester + Malonyl-[acyl-carrier protein] => Acyl carrier protein + CO2 + 3-Oxo-pimeloyl-[acyl-carrier protein] methyl ester  (cytosol)
   Genes: PP_4175

68. 3-Oxo-pimeloyl-[ACP] methyl ester reductase
   H+ + NADPH + 3-Oxo-pimeloyl-[acyl-carrier protein] methyl ester => 3-Hydroxypimeloyl-[acyl-carrier protein] methyl ester + NADP+  (cytosol)
   Genes: PP_1914

69. 3-Oxo-pimeloyl-[ACP] methyl ester dehydratase, EC 4.2.1.59
   3-Hydroxypimeloyl-[acyl-carrier protein] methyl ester => Enoylpimeloyl-[acyl-carrier protein] methyl ester + H2O  (cytosol)
   Genes: PP_1602

70. Enoylpimeloyl-[ACP] methyl ester reductase, EC 1.3.1.10
   Enoylpimeloyl-[acyl-carrier protein] methyl ester + H+ + NADPH => NADP+ + Pimeloyl-[acyl-carrier protein] methyl ester  (cytosol)

71. Pimeloyl-[ACP] methyl ester esterase, EC 3.1.1.85
   H2O + Pimeloyl-[acyl-carrier protein] methyl ester => Methanol + Pimeloyl-[acyl-carrier protein]  (cytosol)
   Genes: PP_0364

72. 2C-methyl-D-erythritol 2,4 cyclodiphosphate dehydratase
   2-C-methyl-D-erythritol 2,4-cyclodiphosphate + 2 Flavodoxin reduced + H+ => 2 Flavodoxin semi oxidized + 1-hydroxy-2-methyl-2-(E)-butenyl 4-diphosphate + H2O  (cytosol)
   Genes: PP_0853 and PP_1625

73. 1-hydroxy-2-methyl-2-(E)-butenyl 4-diphosphate reductase (dmpp), EC 1.17.1.2
   H+ + 1-hydroxy-2-methyl-2-(E)-butenyl 4-diphosphate + NADH => Dimethylallyl diphosphate + H2O + NAD+  (cytosol)
   Genes: PP_0606

74. Dimethylallyltranstransferase, EC 2.5.1.1
   Dimethylallyl diphosphate + Isopentenyl diphosphate => Geranyl diphosphate + Diphosphate  (cytosol)
   Genes: PP_0528

75. Geranyltranstransferase, EC 2.5.1.10
   Isopentenyl diphosphate + Geranyl diphosphate => Farnesyl diphosphate + Diphosphate  (cytosol)
   Genes: PP_0528

76. Octaprenyl pyrophosphate synthase, EC 2.5.1.90
   Farnesyl diphosphate + 5 Isopentenyl diphosphate => All-trans-Octaprenyl diphosphate + 5 Diphosphate  (cytosol)
   Genes: PP_0687

77. Hydroxybenzoate octaprenyltransferase, EC 2.5.1.39
   4-Hydroxybenzoate + All-trans-Octaprenyl diphosphate => 3-Octaprenyl-4-hydroxybenzoate + Diphosphate  (cytosol)
   Genes: PP_5318

78. Octaprenyl-hydroxybenzoate decarboxylase, EC 4.1.1.98
   3-Octaprenyl-4-hydroxybenzoate + H+ => 2-Octaprenylphenol + CO2  (cytosol)
   Genes: PP_0548 or PP_5213

79. 2-Octaprenylphenol hydroxylase
   2-Octaprenylphenol + 0.5 O2 => 2-Octaprenyl-6-hydroxyphenol  (cytosol)
   Genes: PP_5013

80. 2-octaprenyl-6-hydroxyphenol methylase, EC 2.1.1.222
   2-Octaprenyl-6-hydroxyphenol + S-Adenosyl-L-methionine => 2-Octaprenyl-6-methoxyphenol + S-Adenosyl-L-homocysteine + H+  (cytosol)
   Genes: PP_1765

81. 2-octaprenyl-6-methoxyphenol hydroxylase
   2-Octaprenyl-6-methoxyphenol + 0.5 O2 => 2-Octaprenyl-6-methoxy-1,4-benzoquinol  (cytosol)
   Genes: PP_5199

82. 2-Octaprenyl-6-methoxy-benzoquinol methylase, EC 2.1.1.201
   2-Octaprenyl-6-methoxy-1,4-benzoquinol + S-Adenosyl-L-methionine => 2-Octaprenyl-3-methyl-6-methoxy- 1,4-benzoquinol + S-Adenosyl-L-homocysteine + H+  (cytosol)
   Genes: PP_5011

83. 2-Octaprenyl-3-methyl-6-methoxy-1,4-benzoquinol hydroxylase
   2-Octaprenyl-3-methyl-6-methoxy- 1,4-benzoquinol + 0.5 O2 => 2-Octaprenyl-3-methyl-5-hydroxy-6-methoxy-1,4-benzoquinol  (cytosol)
   Genes: PP_0427 or PP_5197

84. 3-Dimethylubiquinonol 3-methyltransferase, EC 2.1.1.64
   2-Octaprenyl-3-methyl-5-hydroxy-6-methoxy-1,4-benzoquinol + S-Adenosyl-L-methionine => S-Adenosyl-L-homocysteine + H+ + Ubiquinol-8  (cytosol)
   Genes: PP_1765

85. Undecaprenyl diphosphate synthase, EC 2.5.1, 2.5.1.31, 2.5.1.
   Farnesyl diphosphate + 8 Isopentenyl diphosphate => 8 Diphosphate + Undecaprenyl diphosphate  (cytosol)
   Genes: PP_1595

86. Isopentenyl-diphosphate D-isomerase, EC 5.3.3.2
   Isopentenyl diphosphate <=> Dimethylallyl diphosphate  (cytosol)
   Genes: PP_0565

87. 1-hydroxy-2-methyl-2-(E)-butenyl 4-diphosphate reductase (ipdp), EC 1.17.1.2
   H+ + 1-hydroxy-2-methyl-2-(E)-butenyl 4-diphosphate + NADH => Isopentenyl diphosphate + H2O + NAD+  (cytosol)
   Genes: PP_0606

88. 3-methyl-2-oxobutanoate hydroxymethyltransferase, EC 2.1.2.11
   3-Methyl-2-oxobutanoate + H2O + 5,10-Methylenetetrahydrofolate => 2-Dehydropantoate + 5,6,7,8-Tetrahydrofolate  (cytosol)
   Genes: PP_4699

89. 2-dehydropantoate 2-reductase, EC 1.1.1.169
   2-Dehydropantoate + H+ + NADPH => NADP+ + (R)-Pantoate  (cytosol)
   Genes: PP_1351 or PP_2325 or PP_2998

90. Pantothenate synthase, EC 6.3.2.1
   ATP C10H12N5O13P3 + Beta-Alanine + (R)-Pantoate => AMP C10H12N5O7P + H+ + (R)-Pantothenate + Diphosphate  (cytosol)
   Genes: PP_4700

91. Pantothenate kinase, EC 2.7.1.33
   ATP C10H12N5O13P3 + (R)-Pantothenate => D-4'-Phosphopantothenate + ADP C10H12N5O10P2 + H+  (cytosol)
   Genes: PP_0438

92. Phosphopantothenate-cysteine ligase, EC 6.3.2.5
   D-4'-Phosphopantothenate + L-Cysteine + CTP C9H12N3O14P3 => N-((R)-4-Phosphopantothenoyl)-L-cysteine + CMP C9H12N3O8P + H+ + Diphosphate  (cytosol)
   Genes: PP_5285

93. Phosphopantothenoylcysteine decarboxylase, EC 4.1.1.36
   N-((R)-4-Phosphopantothenoyl)-L-cysteine + H+ => CO2 + Pantetheine 4'-phosphate  (cytosol)
   Genes: PP_5285

94. Dihydrofolate reductase, EC 1.5.1.3
   7,8-Dihydrofolate + H+ + NADPH <=> NADP+ + 5,6,7,8-Tetrahydrofolate  (cytosol)
   Genes: PP_5132

95. NAD diphosphatase, EC 3.6.1.22, 3.6.1.9
   H2O + NAD+ => AMP C10H12N5O7P + 2 H+ + NMN C11H14N2O8P  (cytosol)
   Genes: PP_4029

96. Nicotinamide-nucleotide amidase, EC 3.5.1.42
   H2O + NMN C11H14N2O8P => Nicotinate D-ribonucleotide + Ammonium  (cytosol)
   Genes: PP_1628

97. NMN nucleosidase, EC 3.2.2.14
   H2O + NMN C11H14N2O8P => H+ + Nicotinamide + Alpha-D-Ribose 5-phosphate  (cytosol)
   Genes: PP_2460

98. NAD kinase, EC 2.7.1.23
   ATP C10H12N5O13P3 + NAD+ => ADP C10H12N5O10P2 + H+ + NADP+  (cytosol)
   Genes: PP_2012

99. NAD synthase (nh3), EC 6.3.1.5, 6.3.5.1
   ATP C10H12N5O13P3 + Deamino-NAD+ + Ammonium => AMP C10H12N5O7P + H+ + NAD+ + Diphosphate  (cytosol)
   Genes: PP_4869

100. Pyridoxamine 5'-phosphate oxidase, EC 1.4.3.5
   H2O + O2 + Pyridoxamine 5'-phosphate => Hydrogen peroxide + Ammonium + Pyridoxal 5'-phosphate  (cytosol)
   Genes: PP_1129

101. 4-amino-4-deoxychorismate synthase, EC 2.6.1.85
   Chorismate + L-Glutamine => 4-amino-4-deoxychorismate + L-Glutamate  (cytosol)
   Genes: PP_2329

102. 4-aminobenzoate synthase, EC 4.1.3.38
   4-amino-4-deoxychorismate => 4-Aminobenzoate + H+ + Pyruvate  (cytosol)
   Genes: PP_1917

103. 1-deoxy-D-xylulose 5-phosphate synthase, EC 2.2.1.7
   Glyceraldehyde 3-phosphate + H+ + Pyruvate => CO2 + 1-deoxy-D-xylulose 5-phosphate  (cytosol)
   Genes: PP_0527

104. Pyridoxine 5'-phosphate synthase
   1-deoxy-D-xylulose 5-phosphate + NAD+ + O-Phospho-4-hydroxy-L-threonine => CO2 + H+ + 2 H2O + NADH + Pyridoxine 5'-phosphate + Phosphate  (cytosol)
   Genes: PP_0402 and PP_1436

105. Pyridoxine 5'-phosphate oxidase, EC 1.4.3.5
   O2 + Pyridoxine 5'-phosphate => Hydrogen peroxide + Pyridoxal 5'-phosphate  (cytosol)
   Genes: PP_1129

106. Thiazole phosphate synthesis
   ATP C10H12N5O13P3 + L-Cysteine + 1-deoxy-D-xylulose 5-phosphate + L-Tyrosine => 4-Hydroxy-benzyl alcohol + 4-Methyl-5-(2-phosphoethyl)-thiazole + L-Alanine + AMP C10H12N5O7P + CO2 + H+ + H2O + Diphosphate  (cytosol)
   Genes: (PP_0842 and PP_5045 and PP_5104 and PP_5105) or (PP_2435 and PP_5045 and PP_5104 and PP_5105)

107. 1-deoxy-D-xylulose reductoisomerase, EC 1.1.1.267
   1-deoxy-D-xylulose 5-phosphate + H+ + NADPH => 2-C-methyl-D-erythritol 4-phosphate + NADP+  (cytosol)
   Genes: PP_1597

108. 2-C-methyl-D-erythritol 4-phosphate cytidylyltransferase, EC 2.7.7.60
   2-C-methyl-D-erythritol 4-phosphate + CTP C9H12N3O14P3 + H+ => 4-(cytidine 5'-diphospho)-2-C-methyl-D-erythritol + Diphosphate  (cytosol)
   Genes: PP_1614

109. 4-(cytidine 5'-diphospho)-2-C-methyl-D-erythritol kinase, EC 2.7.1.148
   4-(cytidine 5'-diphospho)-2-C-methyl-D-erythritol + ATP C10H12N5O13P3 => 2-phospho-4-(cytidine 5'-diphospho)-2-C-methyl-D-erythritol + ADP C10H12N5O10P2 + H+  (cytosol)
   Genes: PP_0723

110. Dihydrofolate synthase, EC 6.3.2.12, 6.3.2.17
   ATP C10H12N5O13P3 + Dihydropteroate + L-Glutamate => ADP C10H12N5O10P2 + 7,8-Dihydrofolate + H+ + Phosphate  (cytosol)
   Genes: PP_1997

111. Glutamyl-tRNA synthetase, EC 6.1.1, 6.1.1.17, 6.1.1.24
   ATP C10H12N5O13P3 + L-Glutamate + TRNA (Glu) => AMP C10H12N5O7P + L-Glutamyl-tRNA(Glu) + Diphosphate  (cytosol)
   Genes: PP_1977

112. Glutamyl-tRNA reductase, EC 1.2.1.70
   L-Glutamyl-tRNA(Glu) + H+ + NADPH => L-Glutamate 1-semialdehyde + NADP+ + TRNA (Glu)  (cytosol)
   Genes: PP_0732

113. Glutamate-1-semialdehyde aminotransferase, EC 5.4.3.8
   L-Glutamate 1-semialdehyde <=> 5-Amino-4-oxopentanoate  (cytosol)
   Genes: PP_4784

114. Porphobilinogen synthase, EC 4.2.1.24
   2 5-Amino-4-oxopentanoate => H+ + 2 H2O + Porphobilinogen  (cytosol)
   Genes: PP_2913 or PP_3322

115. Hydroxymethylbilane synthase, EC 2.5.1.61, 4.3.1.8
   H2O + 4 Porphobilinogen => Hydroxymethylbilane + 4 Ammonium  (cytosol)
   Genes: PP_0186

116. Uroporphyrinogen-III synthase, EC 4.2.1.75
   Hydroxymethylbilane => H2O + Uroporphyrinogen III  (cytosol)
   Genes: PP_0187

117. Uroporphyrinogen methyltransferase, EC 2.1.1.107
   2 S-Adenosyl-L-methionine + Uroporphyrinogen III => 2 S-Adenosyl-L-homocysteine + Dihydrosirohydrochlorin + H+  (cytosol)
   Genes: PP_0188 or PP_2090 or PP_3999

118. Sirohydrochlorin dehydrogenase (NAD), EC 1.3.1.76
   Dihydrosirohydrochlorin + NAD+ => H+ + NADH + Sirohydrochlorin  (cytosol)
   Genes: PP_3999

119. Uroporphyrinogen decarboxylase (uroporphyrinogen III), EC 4.1.1.37
   4 H+ + Uroporphyrinogen III => 4 CO2 + Coproporphyrinogen III  (cytosol)
   Genes: PP_5074

120. Coproporphyrinogen oxidase (O2 required), EC 1.3.3.3
   Coproporphyrinogen III + 2 H+ + O2 => 2 CO2 + 2 H2O + Protoporphyrinogen IX  (cytosol)
   Genes: PP_0073

121. Protoporphyrinogen oxidase (aerobic), EC 1.3.3.4
   1.5 O2 + Protoporphyrinogen IX => 3 H2O + Protoporphyrin  (cytosol)
   Genes: PP_0189

122. O-Phospho-4-hydroxy-L-threonine:2-oxoglutarate aminotransferase, EC 2.6.1.52
   L-Glutamate + 2-Oxo-3-hydroxy-4-phosphobutanoate <=> 2-Oxoglutarate + O-Phospho-4-hydroxy-L-threonine  (cytosol)
   Genes: PP_1768

123. Adenosylcobyric acid synthase (glutamine-hydrolysing), EC 6.3.5.10
   Adenosyl cobyrinate diamide + 4 ATP C10H12N5O13P3 + 4 L-Glutamine + 4 H2O => Adenosyl-cobyric acid + 4 ADP C10H12N5O10P2 + 4 L-Glutamate + 4 H+ + 4 Phosphate  (cytosol)
   Genes: PP_1677

124. Adenosyl cobinamide kinase, EC 2.7.1.156
   Adenosyl cobinamide + ATP C10H12N5O13P3 => Adenosyl cobinamide phosphate + ADP C10H12N5O10P2 + H+  (cytosol)
   Genes: PP_1678

125. Adenosyl cobinamide phosphate guanyltransferase, EC 2.7.7.62
   Adenosyl cobinamide phosphate + H+ + GTP C10H12N5O14P3 => Adenosine-GDP-cobinamide + Diphosphate  (cytosol)
   Genes: PP_1678

126. Cyclic pyranopterin monophosphate synthase, EC 4.1.99.18
   GTP C10H12N5O14P3 + H2O => Cyclic pyranopterin monophosphate + Diphosphate  (cytosol)
   Genes: (PP_1292 and PP_1969) or (PP_1292 and PP_2482) or (PP_1292 and PP_4597)

127. 3,4-Dihydroxy-2-butanone-4-phosphate synthase, EC 4.1.99.12
   D-Ribulose 5-phosphate => 3,4-dihydroxy-2-butanone 4-phosphate + Formate + H+  (cytosol)
   Genes: PP_0516 or PP_0530 or PP_3813

128. Dephospho-CoA kinase, EC 2.7.1.24
   ATP C10H12N5O13P3 + Dephospho-CoA => ADP C10H12N5O10P2 + CoA + H+  (cytosol)
   Genes: PP_0631

129. Erythrose 4-phosphate dehydrogenase, EC 1.2.1.72
   D-Erythrose 4-phosphate + H2O + NAD+ <=> 4-Phospho-D-erythronate + 2 H+ + NADH  (cytosol)
   Genes: PP_4964

130. Erythronate 4-phosphate (4per) dehydrogenase, EC 1.1.1.290
   4-Phospho-D-erythronate + NAD+ <=> H+ + NADH + 2-Oxo-3-hydroxy-4-phosphobutanoate  (cytosol)
   Genes: PP_2117

Genes: PP_1183, PP_4984, PP_4922, PP_0363, PP_0514, PP_1426, PP_1672, PP_0723, PP_5132, PP_1997, PP_4632, PP_0392, PP_0528, PP_0606, PP_1765, PP_0744, PP_0602, PP_2764, PP_4646, PP_4784, PP_1656, PP_5302, PP_0732, PP_1977, PP_3819, PP_3535, PP_4659, PP_4993, PP_1823, PP_2512, PP_3324, PP_0516, PP_0522, PP_3813, PP_5216, PP_5318, PP_0110, PP_0816, PP_0186, PP_0842, PP_0843, PP_2435, PP_0844, PP_0565, PP_4801, PP_4800, PP_0365, PP_0853, PP_1625, PP_1614, PP_1293, PP_2123, PP_3457, PP_4699, PP_2122, PP_4600, PP_1294, PP_0735, PP_4029, PP_2012, PP_4869, PP_4868, PP_1628, PP_2460, PP_1679, PP_0787, PP_0687, PP_1602, PP_1914, PP_4379, PP_4545, PP_1768, PP_4700, PP_5011, PP_0427, PP_5197, PP_5199, PP_0548, PP_5213, PP_5013, PP_4175, PP_1129, PP_0402, PP_1436, PP_2117, PP_0364, PP_4782, PP_0438, PP_2913, PP_3322, PP_5285, PP_0189, PP_1231, PP_0515, PP_2916, PP_0517, PP_1680, PP_3999, PP_5100, PP_5045, PP_5104, PP_5105, PP_0519, PP_4783, PP_1595, PP_0188, PP_2090, PP_0187, PP_5074, PP_1678, PP_1917, PP_2329, PP_1677, PP_0362, PP_2341, PP_1292, PP_1969, PP_2482, PP_4597, PP_0073, PP_0530, PP_0366, PP_0631, PP_1351, PP_2325, PP_2998, PP_1597, PP_0527, PP_4964